Phosphatidylethanolamine Biosynthesis PE(20:4(6E,8Z,11Z,13E)-2OH(5S,15S)/20:0) (SMP0127472, PW129091)

Organism: Homo sapiens
Category: Metabolic

Description:
Phosphatidylethanolamines (PE) are a class of phospholipids that incorporate a phosphoric acid headgroup into a diacylglycerol backbone. They are the second most abundant phospholipid in eukaryotic cell membranes, and contrary to phosphatidylcholine, it is concentrated with phosphatidylserine in the cell membrane's inner leaflet. In Homo sapiens, there exist two phosphatidylethanolamine biosynthesis pathways. In the visualization, all enzymes that are dark green in colour are membrane-localized. The first pathway synthesizes phosphatidylethanolamine from ethanolamine via the Kennedy pathway. First, the cytosol-localized enzyme choline/ethanolamine kinase catalyzes the conversion of choline into phosphocholine. Second, choline-phosphate cytidylyltransferase, localized to the endoplasmic reticulum membrane, catalyzes the conversion of phosphocholine to CDP-choline. Last, choline/ethanolaminephosphotransferase catalyzes phosphatidylcholine biosynthesis from CDP-choline. It requires either magnesium or manganese ions as cofactors. Phosphatidylethanolamine is also synthesized from phosphatidylserine at the mitochondrial inner membrane by phosphatidylserine decarboxylase. Phosphatidylserine, itself, is synthesized using a base-exchange reaction with phosphatidylcholine. This reaction is catalyzed by phosphatidylserine synthase which is located in the endoplasmic reticulum membrane.

Reactions among these elements:
1. Ethanolamine + Adenosine triphosphate => O-Phosphoethanolamine + Adenosine diphosphate + Hydrogen Ion; enzyme: Choline/ethanolamine kinase (CHKA)
2. Cytidine triphosphate + O-Phosphoethanolamine => Pyrophosphate + CDP-ethanolamine; enzyme: Ethanolamine-phosphate cytidylyltransferase (PCYT2)

Proteins:
Choline/ethanolamine kinase (CHKB, Q9Y259); Ethanolamine-phosphate cytidylyltransferase (PCYT2, Q99447); PhosphatidylSerine SYnthase; Choline/EthanolaminePhosphoTransferase

Genes in the diagram:
CHKA, PTDSS1, PISD, CEPT1

Metabolites:
Adenosine diphosphate; Adenosine triphosphate; Carbon dioxide; CDP-ethanolamine; Choline; Cytidine monophosphate; Cytidine triphosphate; Ethanolamine; Hydrogen Ion; L-Serine; O-Phosphoethanolamine; Phosphatidylcholine; Pyrophosphate

References:
PMID 22791820, PMID 10893425, PMID 19915674, PMID 1618328, PMID 16554811, PMID 15489334, PMID 9083101, PMID 14702039